One subsystem of L_lactis_310 (DriesClose/Validation-PaRMMoSaHN), a genome-scale metabolic model of an organism or community that the file does not name: 7 reactions and 3 genes.

- 2-Oxoglutarate + L-Aspartate <=> L-Glutamate + Oxaloacetate in the cytosol. L-Aspartate:2-oxoglutarate aminotransferase (EC 2.6.1.1), encoded by MAHDIM_00625 or MAHDIM_01400 or MAHDIM_10410.
- 2-Oxoglutarate + L-Phenylalanine <=> L-Glutamate + Phenylpyruvate in the cytosol. L-Phenylalanine:2-oxoglutarate aminotransferase (EC 2.6.1.1, 2.6.1.57, 2.6.1.27), encoded by MAHDIM_00625 or MAHDIM_01400 or MAHDIM_10410.
- 2-Oxoglutarate + L-Tyrosine <=> L-Glutamate + p-hydroxyphenylpyruvate in the cytosol. L-Tyrosine:2-oxoglutarate aminotransferase (EC 2.6.1.1), encoded by MAHDIM_00625 or MAHDIM_01400 or MAHDIM_10410.
- 2-Oxoglutarate + L-Cysteine <=> L-Glutamate + Mercaptopyruvate in the cytosol. L-Cysteine:2-oxoglutarate aminotransferase (EC 2.6.1.1), encoded by MAHDIM_00625 or MAHDIM_01400 or MAHDIM_10410.
- 2-Oxoglutarate + L-Cysteate <=> L-Glutamate + 3-Sulfopyruvate in the cytosol. L-Cysteate:2-oxoglutarate aminotransferase (EC 2.6.1.1), encoded by MAHDIM_00625 or MAHDIM_01400 or MAHDIM_10410.
- 2-Oxoglutarate + 3-Sulfinoalanine <=> L-Glutamate + 3-Sulfinopyruvate in the cytosol. 3-Sulfino-L-alanine:2-oxoglutarate aminotransferase (EC 2.6.1.1), encoded by MAHDIM_00625 or MAHDIM_01400 or MAHDIM_10410.
- 2-Oxoglutarate + (2S,4R)-2-amino-4-hydroxypentanedioate <=> L-Glutamate + (2R)-2-hydroxy-4-oxopentanedioate in the cytosol. L-erythro-4-Hydroxyglutamate:2-oxoglutarate aminotransferase (EC 2.6.1.1), encoded by MAHDIM_00625 or MAHDIM_01400 or MAHDIM_10410.

Subsystem: coenzyme M biosynthesis II